Butanoate metabolism in an organism or community that the file does not name
Subsystem of FNEB6-bin-10 (celawson87/reverseEcology), a genome-scale metabolic model of an organism or community that the file does not name. It holds 4 reactions and 28 genes.
The model file names no subsystems; reactions are grouped by the subsystem or pathway that their identifiers have in BiGG, VMH, KEGG or MetaCyc, so a group may be only a fragment of its pathway.

- NAD + BDOH ⇌ NADH + H+ + ACTN in the cytosol. R Butane 2 3 diol NAD oxidoreductase (EC 1.1.1.4), encoded by FNEB6-bin-10_CDS_13108.
- ACTN ⇌ (S)-Acetoin in the cytosol. Acetoin racemase (EC 5.1.2.4), encoded by FNEB6-bin-10_CDS_11017.
- NAD + D-Malate → NADH + CO2 + Pyruvate in the cytosol. Malate NAD oxidoreductase decarboxylating (EC 1.1.1.83), encoded by (FNEB6-bin-10_CDS_10266 or FNEB6-bin-10_CDS_11663) and (FNEB6-bin-10_CDS_11663 or FNEB6-bin-10_CDS_10266).
- ATP + CoA + Acetoacetate → PPi + AMP + H+ + Acetoacetyl-CoA in the cytosol. Acetoacetate:CoA ligase (AMP-forming) (EC 6.2.1.16), encoded by FNEB6-bin-10_CDS_13321 or FNEB6-bin-10_CDS_9874 or FNEB6-bin-10_CDS_11502 or FNEB6-bin-10_CDS_13217 or FNEB6-bin-10_CDS_7570 or FNEB6-bin-10_CDS_11541 or FNEB6-bin-10_CDS_12853 or FNEB6-bin-10_CDS_8368 or FNEB6-bin-10_CDS_8970 or FNEB6-bin-10_CDS_9786 or FNEB6-bin-10_CDS_11708 or FNEB6-bin-10_CDS_9621 or FNEB6-bin-10_CDS_9620 or FNEB6-bin-10_CDS_13345 or FNEB6-bin-10_CDS_9240 or FNEB6-bin-10_CDS_8837 or FNEB6-bin-10_CDS_9705 or FNEB6-bin-10_CDS_11585 or FNEB6-bin-10_CDS_11711 or FNEB6-bin-10_CDS_9987 or FNEB6-bin-10_CDS_14050 or FNEB6-bin-10_CDS_9704 or FNEB6-bin-10_CDS_12598 or FNEB6-bin-10_CDS_11522.

Genes: FNEB6-bin-10_CDS_13108, FNEB6-bin-10_CDS_11017, FNEB6-bin-10_CDS_10266, FNEB6-bin-10_CDS_11663, FNEB6-bin-10_CDS_13321, FNEB6-bin-10_CDS_9874, FNEB6-bin-10_CDS_11502, FNEB6-bin-10_CDS_13217, FNEB6-bin-10_CDS_7570, FNEB6-bin-10_CDS_11541, FNEB6-bin-10_CDS_12853, FNEB6-bin-10_CDS_8368, FNEB6-bin-10_CDS_8970, FNEB6-bin-10_CDS_9786, FNEB6-bin-10_CDS_11708, FNEB6-bin-10_CDS_9621, FNEB6-bin-10_CDS_9620, FNEB6-bin-10_CDS_13345, FNEB6-bin-10_CDS_9240, FNEB6-bin-10_CDS_8837, FNEB6-bin-10_CDS_9705, FNEB6-bin-10_CDS_11585, FNEB6-bin-10_CDS_11711, FNEB6-bin-10_CDS_9987, FNEB6-bin-10_CDS_14050, FNEB6-bin-10_CDS_9704, FNEB6-bin-10_CDS_12598, FNEB6-bin-10_CDS_11522